Citrate cycle (TCA cycle) in Helicobacter pylori PeCan18
Subsystem of 1163742.3 (emmamglass/PATHGENN), a genome-scale metabolic model of Helicobacter pylori PeCan18. It holds 7 reactions and 8 genes.
The model file names no subsystems; reactions are grouped by the subsystem or pathway that their identifiers have in BiGG, VMH, KEGG or MetaCyc, so a group may be only a fragment of its pathway.
Identifiers like hca:HPPC18_00115 are KEGG genes, often of other species, which seem to stand in for this genome's matching genes.

1. Citrate Synthase (rxn34204_c), EC 2.3.3.1, 2.3.3.16, 2.3.3.3
   Oxaloacetate + H2O + Acetyl-CoA -> Citrate + CoA + H+  (cytosol)
   Genes: hca:HPPC18_00115

2. Aconitate Hydratase (rxn33231_c), EC 4.2.1.3, 4.2.1.4
   Citrate <-> H2O + cis-Aconitate  (cytosol)
   Genes: hca:HPPC18_03855

3. Aconitate Hydratase, Cytoplasmic, Putative / Citrate Hydro-Lyase/Aconitase, Putative (rxn34304_c), EC 4.2.1.3
   cis-Aconitate + H2O <-> Isocitrate  (cytosol)
   Genes: hca:HPPC18_03855

4. Isocitrate:Nadp+ Oxidoreductase (rxn32171_c), EC 1.1.1.42
   NADP + Isocitrate <-> NADPH + H+ + Oxalosuccinate  (cytosol)
   Genes: hca:HPPC18_00120

5. IDH (ambiguous) (rxn25051_c), EC 1.1.1.42, 4.1.1.-
   Oxalosuccinate + H+ -> CO2 + 2-Oxoglutarate  (cytosol)
   Genes: hca:HPPC18_00120

6. Fumarate Hydratase (rxn33856_c), EC 4.2.1.2
   L-Malate <-> H2O + Fumarate  (cytosol)
   Genes: hca:HPPC18_06625

7. Complex_II (rxn30643_c), EC 1.3.5.1
   Succinate + Q <-> QH2 + Fumarate  (cytosol)
   Genes: hca:HPPC18_00960 or hhe:HH_1813 or hca:HPPC18_00950 or hca:HPPC18_00955

Genes: hca:HPPC18_00115, hca:HPPC18_06625, hca:HPPC18_00960, hhe:HH_1813, hca:HPPC18_00950, hca:HPPC18_00955, hca:HPPC18_03855, hca:HPPC18_00120